Glyoxylate and dicarboxylate metabolism in Rhizobium tropici CIAT 899
Subsystem of Path2Models BMID000000142381, a genome-scale metabolic model of Rhizobium tropici CIAT 899. It holds 31 reactions and 53 genes.
The model assigns no subsystems; reactions are grouped by the KEGG pathway of their KEGG reaction, so a group may be only a fragment of its pathway. Arrows are two-way because the pipeline did not curate directions.

1. isocitrate hydro-lyase (cis-aconitate-forming) (MNXR30609_i), EC 4.2.1.3
   H2O + cis-aconitate(3-) <=> isocitrate(3-)  (intracellular)
   Genes: RTCIAT899_CH17090

2. isocitrate glyoxylate-lyase (succinate-forming) (MNXR31733_i), EC 4.1.3.1
   isocitrate(3-) <=> succinate(2-) + glyoxylate  (intracellular)
   Genes: RTCIAT899_PB02170 or RTCIAT899_PC03535

3. acetyl-CoA:glyoxylate C-acetyltransferase (thioester-hydrolysing, carboxymethyl-forming) (MNXR3388_i), EC 2.3.3.9, 4.1.3.2
   H2O + acetyl-CoA(4-) + glyoxylate <=> H(+) + CoA + (S)-malate  (intracellular)
   Genes: RTCIAT899_CH00280

4. (S)-malate:NAD+ oxidoreductase (MNXR3464_i), EC 1.1.1.299, 1.1.1.37, 1.1.1.38
   H(+) + NADH(2-) + oxaloacetate <=> NAD(+) + (S)-malate  (intracellular)
   Genes: RTCIAT899_CH16845

5. D-Glycerate:NAD+ 2-oxidoreductase (MNXR2769_i), EC 1.1.1.26, 1.1.1.29, 1.1.1.79, 1.1.1.81
   H(+) + NADH(2-) + 3-hydroxypyruvate <=> D-glycerate + NAD(+)  (intracellular)
   Genes: RTCIAT899_CH01135 or RTCIAT899_CH14335 or RTCIAT899_PC01455 or RTCIAT899_PC08325

6. D-Glycerate:NADP+ 2-oxidoreductase (MNXR3016_i), EC 1.1.1.79, 1.1.1.81, 1.1.1.92
   H(+) + 3-hydroxypyruvate + NADPH <=> D-glycerate + NADP(+)  (intracellular)
   Genes: RTCIAT899_CH01135 or RTCIAT899_CH14335 or RTCIAT899_PC01455 or RTCIAT899_PC08325

7. glycolate:NADP+ oxidoreductase (MNXR2760_i), EC 1.1.1.26, 1.1.1.79
   H(+) + NADPH + glyoxylate <=> glycolate + NADP(+)  (intracellular)
   Genes: RTCIAT899_CH01135 or RTCIAT899_PC08325 or RTCIAT899_CH03850 or RTCIAT899_CH03855

8. Glycolate:oxygen 2-oxidoreductase (MNXR2764_i), EC 1.1.3.-, 1.1.3.15
   hydrogen peroxide + glyoxylate <=> glycolate + dioxygen  (intracellular)
   Genes: RTCIAT899_CH03850 or RTCIAT899_CH03855 or RTCIAT899_CH01135 or RTCIAT899_PC08325

9. 2-Phosphoglycolate phosphohydrolase (MNXR4193_i), EC 3.1.3.18
   H2O + 2-phosphonatoglycolate(3-) <=> glycolate + phosphate  (intracellular)
   Genes: RTCIAT899_CH04055 or RTCIAT899_CH09565 or RTCIAT899_CH10185

10. Glycolate:NAD+ oxidoreductase (MNXR2759_i), EC 1.1.1.26, 1.1.1.29, 1.1.1.79
   H(+) + NADH(2-) + glyoxylate <=> glycolate + NAD(+)  (intracellular)
   Genes: RTCIAT899_CH01135 or RTCIAT899_CH03850 or RTCIAT899_CH03855 or RTCIAT899_PC08325

11. glycolate:acceptor 2-oxidoreductase (MNXR56637_i), EC 1.1.99.14
   AH2 + glyoxylate <=> glycolate + an oxidized electron acceptor  (intracellular)
   Genes: RTCIAT899_CH01135 or RTCIAT899_CH03850 or RTCIAT899_CH03855 or RTCIAT899_PC08325

12. Formate:NAD+ oxidoreductase (MNXR2200_i), EC 1.2.1.2
   formate + NAD(+) <=> NADH(2-) + CO(2)  (intracellular)
   Genes: RTCIAT899_CH16635 or RTCIAT899_CH16645 or RTCIAT899_CH16650 or RTCIAT899_CH16655

13. glyoxylate carboxy-lyase (dimerizing; tartronate-semialdehyde-forming) (MNXR2736_i), EC 4.1.1.47
   H(+) + 2 glyoxylate <=> CO(2) + 2-hydroxy-3-oxopropanoate  (intracellular)
   Genes: RTCIAT899_PC01470

14. hydroxypyruvate aldose-ketose-isomerase (MNXR3014_i), EC 5.3.1.22
   3-hydroxypyruvate <=> 2-hydroxy-3-oxopropanoate  (intracellular)
   Genes: RTCIAT899_CH00435 or RTCIAT899_PC01465 or RTCIAT899_PC04235

15. glycine synthase (MNXR2758_i), EC 1.4.4.2, 1.8.1.4, 2.1.2.10
   glycine + (6S)-5,6,7,8-tetrahydrofolate + NAD(+) <=> NADH(2-) + CO(2) + NH4(+) + (6R)-5,10-methylenetetrahydrofolate  (intracellular)
   Genes: RTCIAT899_CH09590 or RTCIAT899_CH09585 or RTCIAT899_PC09240 or RTCIAT899_PC09280

16. 5,10-Methylenetetrahydrofolate:glycine hydroxymethyltransferase (MNXR2619_i), EC 2.1.2.1
   (6R)-5,10-methylenetetrahydrofolate + H2O + glycine <=> L-serine + (6S)-5,6,7,8-tetrahydrofolate  (intracellular)
   Genes: RTCIAT899_CH06460 or RTCIAT899_CH09585 or RTCIAT899_PC09240 or RTCIAT899_PC09280

17. L-Serine:glyoxylate aminotransferase (MNXR5465_i), EC 2.6.1.45
   L-serine + glyoxylate <=> glycine + 3-hydroxypyruvate  (intracellular)
   Genes: RTCIAT899_CH06460

18. 10-Formyltetrahydrofolate amidohydrolase (MNXR2317_i), EC 3.5.1.10
   H2O + 10-formyltetrahydrofolate(2-) <=> H(+) + formate + (6S)-5,6,7,8-tetrahydrofolate  (intracellular)
   Genes: RTCIAT899_CH01450 or RTCIAT899_PC09290

19. meso-tartrate:NAD+ oxidoreductase (MNXR7120_i), EC 1.1.1.93, 1.3.1.7
   H(+) + NADH(2-) + 2-hydroxy-3-oxosuccinate(2-) <=> (2R,3S)-tartrate + NAD(+)  (intracellular)
   Genes: RTCIAT899_PC08340

20. R06180 (MNXR16467_i), EC 1.1.1.93
   H(+) + NADH(2-) + 2-hydroxy-3-oxosuccinate(2-) <=> NAD(+) + L-tartrate  (intracellular)
   Genes: RTCIAT899_PC08340

21. L-Glutamate:ammonia ligase (ADP-forming) (MNXR32767_i), EC 6.3.1.2
   H(+) + L-glutamine zwitterion + ADP + phosphate <=> NH4(+) + ATP + L-glutamate  (intracellular)
   Genes: RTCIAT899_CH03000 or RTCIAT899_CH03535 or RTCIAT899_CH05595 or RTCIAT899_CH08920 or RTCIAT899_CH11555 or RTCIAT899_PC09295 or RTCIAT899_CH09870

22. D-Ribulose 1,5-bisphosphate oxygenase (MNXR13127_i), EC 4.1.1.-, 4.1.1.39
   2 H(+) + 3-phospho-D-glycerate + 2-phosphonatoglycolate(3-) <=> D-ribulose 1,5-bisphosphate(4-) + dioxygen  (intracellular)
   Genes: RTCIAT899_PC04845 or RTCIAT899_CH03760

23. (R)-3-Hydroxybutanoyl-CoA:NADP+ oxidoreductase (MNXR11014_i), EC 1.1.1.36
   H(+) + acetoacetyl-CoA(4-) + NADPH <=> (R)-3-hydroxybutanoyl-CoA(4-) + NADP(+)  (intracellular)
   Genes: RTCIAT899_CH18010

24. 4-hydroxy-2-oxoglutarate glyoxylate-lyase (pyruvate-forming) (MNXR1487_i), EC 4.1.1.3, 4.1.2.14, 4.1.3.16
   pyruvate + glyoxylate <=> 4-hydroxy-2-oxoglutarate(2-)  (intracellular)
   Genes: RTCIAT899_CH15490

25. citrate hydro-lyase (cis-aconitate-forming) (MNXR443_i), EC 4.2.1.3, 4.2.1.4
   H2O + cis-aconitate(3-) <=> citrate  (intracellular)
   Genes: RTCIAT899_CH17090

26. acetyl-CoA:oxaloacetate C-acetyltransferase (thioester-hydrolysing) (MNXR1298_i), EC 2.3.3.1, 2.3.3.3, 4.1.3.7
   H2O + acetyl-CoA(4-) + oxaloacetate <=> H(+) + CoA + citrate  (intracellular)
   Genes: RTCIAT899_CH08560 or RTCIAT899_CH09250 or RTCIAT899_CH09255 or RTCIAT899_CH18555

27. Acetyl-CoA:acetyl-CoA C-acetyltransferase (MNXR341_i), EC 2.3.1.16, 2.3.1.9
   CoA + acetoacetyl-CoA(4-) <=> 2 acetyl-CoA(4-)  (intracellular)
   Genes: RTCIAT899_CH03055 or RTCIAT899_CH17580 or RTCIAT899_CH18015

28. (R)-Methylmalonyl-CoA CoA-carbonylmutase (MNXR3604_i), EC 5.4.99.2
   succinyl-CoA(5-) <=> (R)-methylmalonyl-CoA(5-)  (intracellular)
   Genes: RTCIAT899_CH05090 or RTCIAT899_CH05095

29. Methylmalonyl-CoA epimerase (MNXR3601_i), EC 5.1.99.1
   (R)-methylmalonyl-CoA(5-) <=> (S)-methylmalonyl-CoA(5-)  (intracellular)
   Genes: RTCIAT899_CH06970

30. Propanoyl-CoA:carbon-dioxide ligase (ADP-forming) (MNXR4384_i), EC 6.4.1.3
   H(+) + (S)-methylmalonyl-CoA(5-) + ADP + phosphate <=> ATP + bicarbonate + propionyl-CoA(4-)  (intracellular)
   Genes: RTCIAT899_CH09515 or RTCIAT899_CH09550

31. (2S)-ethylmalonyl-CoA epimerase (MNXR61288_i), EC 5.1.99.1
   (2S)-ethylmalonyl-CoA <=> (S)-ethylmalonyl-CoA  (intracellular)
   Genes: RTCIAT899_CH06970

Genes: RTCIAT899_CH17090, RTCIAT899_CH08560, RTCIAT899_CH09250, RTCIAT899_CH09255, RTCIAT899_CH18555, RTCIAT899_CH16845, RTCIAT899_CH03055, RTCIAT899_CH17580, RTCIAT899_CH18015, RTCIAT899_CH03000, RTCIAT899_CH03535, RTCIAT899_CH05595, RTCIAT899_CH08920, RTCIAT899_CH11555, RTCIAT899_PC09295, RTCIAT899_CH09870, RTCIAT899_CH06460, RTCIAT899_CH09585, RTCIAT899_PC09240, RTCIAT899_PC09280, RTCIAT899_CH01135, RTCIAT899_CH14335, RTCIAT899_PC01455, RTCIAT899_PC08325, RTCIAT899_CH05090, RTCIAT899_CH05095, RTCIAT899_CH06970, RTCIAT899_CH09515, RTCIAT899_CH09550, RTCIAT899_CH00280, RTCIAT899_CH00435, RTCIAT899_PC01465, RTCIAT899_PC04235, RTCIAT899_CH15490, RTCIAT899_PB02170, RTCIAT899_PC03535, RTCIAT899_CH01450, RTCIAT899_PC09290, RTCIAT899_CH03850, RTCIAT899_CH03855, RTCIAT899_CH16635, RTCIAT899_CH16645, RTCIAT899_CH16650, RTCIAT899_CH16655, RTCIAT899_PC01470, RTCIAT899_PC08340, RTCIAT899_PC04845, RTCIAT899_CH03760, RTCIAT899_CH04055, RTCIAT899_CH09565, RTCIAT899_CH10185, RTCIAT899_CH18010, RTCIAT899_CH09590